One subsystem of KBase model GCF_000195755.1, a genome-scale metabolic model of Nitratidesulfovibrio vulgaris str. Hildenborough: 10 reactions and 12 genes.
The model file names no subsystems; reactions are grouped by the subsystem or pathway that their identifiers have in BiGG, VMH, KEGG or MetaCyc, so a group may be only a fragment of its pathway.

1. CDPglucose 4,6-hydro-lyase, EC 4.2.1.45
   CDP-glucose => H2O + CDP-4-dehydro-6-deoxy-D-glucose  (cytosol)
   Genes: DVU0073

2. phosphoenolpyruvate:N-acetyl-D-mannosamine C-(1-carboxyvinyl)transferase (phosphate-hydrolysing, 2-carboxy-2-oxoethyl-forming), EC 2.5.1.56, 4.1.3.19
   H2O + Phosphoenolpyruvate + N-Acetyl-D-mannosamine => Phosphate + Neu5Ac  (cytosol)
   Genes: DVU0349 and DVU3008

3. CTP:N-acetylneuraminate cytidylyltransferase, EC 2.7.7.43
   CTP + Neu5Ac => PPi + H+ + CMP-N-acetylneuraminate  (cytosol)
   Genes: DVU0351

4. UDP-N-acetylmuramate:NADP+ oxidoreductase, EC 1.1.1.158, 1.3.1.98
   NADP + UDP-MurNAc <=> NADPH + H+ + UDP-N-acetylglucosamine enolpyruvate  (cytosol)
   Genes: DVU2502

5. Phosphoenolpyruvate:UDP-N-acetyl-D-glucosamine 1-carboxyvinyl-transferase, EC 2.5.1.7
   UDP-N-acetylglucosamine + Phosphoenolpyruvate <=> Phosphate + UDP-N-acetylglucosamine enolpyruvate  (cytosol)
   Genes: DVU3258

6. chitobiose N-acetylglucosaminohydrolase, EC 3.2.1.52
   H2O + Chitobiose => 2 N-Acetyl-D-glucosamine  (cytosol)
   Genes: DVU2239

7. Acetyl-CoA:D-glucosamine-1-phosphate N-acetyltransferase, EC 2.3.1.157
   Acetyl-CoA + D-Glucosamine1-phosphate => CoA + H+ + N-Acetyl-D-glucosamine1-phosphate  (cytosol)
   Genes: DVU2668

8. UTP:N-acetyl-alpha-D-glucosamine-1-phosphate uridylyltransferase, EC 2.7.7.23
   UTP + N-Acetyl-D-glucosamine1-phosphate <=> PPi + UDP-N-acetylglucosamine  (cytosol)
   Genes: DVU2668

9. UDP-N-acetyl-D-glucosamine 4-epimerase, EC 5.1.3.2, 5.1.3.7
   UDP-N-acetylglucosamine <=> UDP-N-acetyl-D-galactosamine  (cytosol)
   Genes: DVU2996 and DVU0319 and DVU1360

10. D-Glucosamine 1-phosphate 1,6-phosphomutase, EC 5.4.2.10
   D-Glucosamine1-phosphate <=> D-Glucosamine phosphate  (cytosol)
   Genes: DVU1282

Subsystem: Amino sugar and nucleotide sugar metabolism